Pathway: Aminoacyl-tRNA biosynthesis - Paenibacillus polymyxa E681
KEGG pathway ppy00970
Organism: Paenibacillus polymyxa E681 (Prokaryotes > Bacteria > Bacilli > Paenibacillus)
Projected from a reference pathway through KEGG orthologs, so not all of it need apply to this organism.
Class: Genetic Information Processing > Translation

[Reactions]
* L-Tyrosine => L-Tyrosyl-tRNA(Tyr). ATP + L-Tyrosine + tRNA(Tyr) <=> AMP + Diphosphate + L-Tyrosyl-tRNA(Tyr) (R02918, EC 6.1.1.1). Catalysed by tyrosyl-tRNA synthetase: PPE_02950.
* L-Alanine => L-Alanyl-tRNA. ATP + L-Alanine + tRNA(Ala) <=> AMP + Diphosphate + L-Alanyl-tRNA (R03038, EC 6.1.1.7). Catalysed by alanyl-tRNA synthetase: alaS (PPE_03577), PPE_04143.
* L-Arginine => L-Arginyl-tRNA(Arg). ATP + L-Arginine + tRNA(Arg) <=> AMP + Diphosphate + L-Arginyl-tRNA(Arg) (R03646, EC 6.1.1.19). Catalysed by arginyl-tRNA synthetase: argS (PPE_00126), PPE_01976.
* L-Asparagine => L-Asparaginyl-tRNA(Asn). ATP + L-Asparagine + tRNA(Asn) <=> AMP + Diphosphate + L-Asparaginyl-tRNA(Asn) (R03648, EC 6.1.1.22). Catalysed by asparaginyl-tRNA synthetase: asnC (PPE_02698).
* L-Asparaginyl-tRNA(Asn) => L-Aspartyl-tRNA(Asn). L-Asparaginyl-tRNA(Asn) + L-Glutamate + Orthophosphate + ADP <=> L-Aspartyl-tRNA(Asn) + L-Glutamine + ATP + H2O (R04212, EC 6.3.5.6). Catalysed by aspartyl-tRNA(Asn)/glutamyl-tRNA(Gln) amidotransferase subunit A: gatA (PPE_03998); aspartyl-tRNA(Asn)/glutamyl-tRNA(Gln) amidotransferase subunit B: PPE_03997; aspartyl-tRNA(Asn)/glutamyl-tRNA(Gln) amidotransferase subunit C: PPE_03999.
* L-Cysteine => L-Cysteinyl-tRNA(Cys). ATP + L-Cysteine + tRNA(Cys) <=> AMP + Diphosphate + L-Cysteinyl-tRNA(Cys) (R03650, EC 6.1.1.16). Catalysed by cysteinyl-tRNA synthetase: PPE_04300.
* L-Glutamate => L-Glutamyl-tRNA(Gln). ATP + L-Glutamate + tRNA(Gln) <=> AMP + Diphosphate + L-Glutamyl-tRNA(Gln) (R03651, EC 6.1.1.24). Catalysed by nondiscriminating glutamyl-tRNA synthetase: PPE_04303.
* L-Glutamine => Glutaminyl-tRNA. ATP + L-Glutamine + tRNA(Gln) <=> AMP + Diphosphate + Glutaminyl-tRNA (R03652, EC 6.1.1.18). Catalysed by glutaminyl-tRNA synthetase: PPE_04493.
* Glutaminyl-tRNA => L-Glutamyl-tRNA(Gln). Glutaminyl-tRNA + L-Glutamate + Orthophosphate + ADP <=> L-Glutamyl-tRNA(Gln) + L-Glutamine + ATP + H2O (R03905, EC 6.3.5.7). Catalysed by aspartyl-tRNA(Asn)/glutamyl-tRNA(Gln) amidotransferase subunit A: gatA; aspartyl-tRNA(Asn)/glutamyl-tRNA(Gln) amidotransferase subunit B: PPE_03997; aspartyl-tRNA(Asn)/glutamyl-tRNA(Gln) amidotransferase subunit C: PPE_03999.
* Glycine => Glycyl-tRNA(Gly). ATP + Glycine + tRNA(Gly) <=> AMP + Diphosphate + Glycyl-tRNA(Gly) (R03654, EC 6.1.1.14). Catalysed by glycyl-tRNA synthetase alpha chain: glyQ (PPE_03174); glycyl-tRNA synthetase beta chain: PPE_03173.
* L-Histidine => L-Histidyl-tRNA(His). ATP + L-Histidine + tRNA(His) <=> AMP + Diphosphate + L-Histidyl-tRNA(His) (R03655, EC 6.1.1.21). Catalysed by histidyl-tRNA synthetase: PPE_03608.
* L-Isoleucine => L-Isoleucyl-tRNA(Ile). ATP + L-Isoleucine + tRNA(Ile) <=> AMP + Diphosphate + L-Isoleucyl-tRNA(Ile) (R03656, EC 6.1.1.5). Catalysed by isoleucyl-tRNA synthetase: PPE_03111.
* L-Leucine => L-Leucyl-tRNA. ATP + L-Leucine + tRNA(Leu) <=> AMP + Diphosphate + L-Leucyl-tRNA (R03657, EC 6.1.1.4). Catalysed by leucyl-tRNA synthetase: PPE_03234.
* L-Lysine => L-Lysyl-tRNA. ATP + L-Lysine + tRNA(Lys) <=> AMP + Diphosphate + L-Lysyl-tRNA (R03658, EC 6.1.1.6). Catalysed by lysyl-tRNA synthetase, class II: lysS (PPE_00074).
* L-Methionine => L-Methionyl-tRNA. ATP + L-Methionine + tRNA(Met) <=> AMP + Diphosphate + L-Methionyl-tRNA (R03659, EC 6.1.1.10). Catalysed by methionyl-tRNA synthetase: PPE_02869.
* L-Methionyl-tRNA + 10-Formyltetrahydrofolate <=> Tetrahydrofolate + N-Formylmethionyl-tRNA (R03940, EC 2.1.2.9). Catalysed by methionyl-tRNA formyltransferase: PPE_02917.
* L-Phenylalanine => L-Phenylalanyl-tRNA(Phe). ATP + L-Phenylalanine + tRNA(Phe) <=> AMP + Diphosphate + L-Phenylalanyl-tRNA(Phe) (R03660, EC 6.1.1.20). Catalysed by phenylalanyl-tRNA synthetase alpha chain: pheS (PPE_01383); phenylalanyl-tRNA synthetase beta chain: PPE_01384.
* L-Proline => L-Prolyl-tRNA(Pro). ATP + L-Proline + tRNA(Pro) <=> AMP + Diphosphate + L-Prolyl-tRNA(Pro) (R03661, EC 6.1.1.15). Catalysed by prolyl-tRNA synthetase: PPE_01925, PPE_02219.
* L-Serine => L-Seryl-tRNA(Ser). ATP + L-Serine + tRNA(Ser) <=> AMP + Diphosphate + L-Seryl-tRNA(Ser) (R03662, EC 6.1.1.11). Catalysed by seryl-tRNA synthetase: PPE_00092, PPE_04729.
* L-Threonine => L-Threonyl-tRNA(Thr). ATP + L-Threonine + tRNA(Thr) <=> AMP + Diphosphate + L-Threonyl-tRNA(Thr) (R03663, EC 6.1.1.3). Catalysed by threonyl-tRNA synthetase: PPE_00545.
* L-Tryptophan => L-Tryptophanyl-tRNA(Trp). ATP + L-Tryptophan + tRNA(Trp) <=> AMP + Diphosphate + L-Tryptophanyl-tRNA(Trp) (R03664, EC 6.1.1.2). Catalysed by tryptophanyl-tRNA synthetase: PPE_03931.
* L-Valine => L-Valyl-tRNA(Val). ATP + L-Valine + tRNA(Val) <=> AMP + Diphosphate + L-Valyl-tRNA(Val) (R03665, EC 6.1.1.9). Catalysed by valyl-tRNA synthetase: valS (PPE_03673).
* L-Aspartate => L-Aspartyl-tRNA(Asp). tRNA(Asp) + L-Aspartate + ATP <=> L-Aspartyl-tRNA(Asp) + Diphosphate + AMP (R05577, EC 6.1.1.12). Catalysed by aspartyl-tRNA synthetase: aspS (PPE_03005), aspS (PPE_03607).
* L-Glutamate => L-Glutamyl-tRNA(Glu). tRNA(Glu) + L-Glutamate + ATP <=> L-Glutamyl-tRNA(Glu) + Diphosphate + AMP (R05578, EC 6.1.1.17, 6.1.1.24). Catalysed by glutamyl-tRNA synthetase: PPE_02012; nondiscriminating glutamyl-tRNA synthetase: PPE_04303.
* L-Serine => L-Seryl-tRNA(Sec). ATP + L-Serine + tRNA(Sec) <=> AMP + Diphosphate + L-Seryl-tRNA(Sec) (R08218, EC 6.1.1.11). Catalysed by seryl-tRNA synthetase: PPE_00092, PPE_04729.

[Other genes on the map]
* PPE_00150: tRNA-Ala [K14218]
* PPE_00350: tRNA-Ala [K14218]
* PPE_01603: tRNA-Ala [K14218]
* PPE_04234: tRNA-Ala [K14218]
* PPE_04317: tRNA-Ala [K14218]
* PPE_00193: tRNA-Arg [K14219]
* PPE_00367: tRNA-Arg [K14219]
* PPE_03637: tRNA-Arg [K14219]
* PPE_03693: tRNA-Arg [K14219]
* PPE_03739: tRNA-Arg [K14219]
* PPE_04224: tRNA-Arg [K14219]
* PPE_00351: tRNA-Asn [K14220]
* PPE_01225: tRNA-Asn [K14220]
* PPE_03645: tRNA-Asn [K14220]
* PPE_03987: tRNA-Asn [K14220]
* PPE_04232: tRNA-Asn [K14220]
* PPE_00157: tRNA-Asp [K14221]
* PPE_00357: tRNA-Asp [K14221]
* PPE_03640: tRNA-Asp [K14221]
* PPE_03982: tRNA-Asp [K14221]
* PPE_00366: tRNA-Cys [K14222]
* PPE_03974: tRNA-Cys [K14222]
* PPE_00362: tRNA-Gln [K14223]
* PPE_03976: tRNA-Gln [K14223]
* PPE_04228: tRNA-Gln [K14223]
* PPE_00354: tRNA-Glu [K14224]
* PPE_01229: tRNA-Glu [K14224]
* PPE_03643: tRNA-Glu [K14224]
* PPE_03985: tRNA-Glu [K14224]
* PPE_04230: tRNA-Glu [K14224]
* PPE_00365: tRNA-Gly [K14225]
* PPE_00369: tRNA-Gly [K14225]
* PPE_01379: tRNA-Gly [K14225]
* PPE_03638: tRNA-Gly [K14225]
* PPE_03975: tRNA-Gly [K14225]
* PPE_04222: tRNA-Gly [K14225]
* PPE_04225: tRNA-Gly [K14225]
* PPE_00361: tRNA-His [K14226]
* PPE_03977: tRNA-His [K14226]
* PPE_00149: tRNA-Ile [K14227]
* PPE_00349: tRNA-Ile [K14227]
* PPE_04235: tRNA-Ile [K14227]
* PPE_00364: tRNA-Leu [K14228]
* PPE_01231: tRNA-Leu [K14228]
* PPE_01237: tRNA-Leu [K14228]
* PPE_01738: tRNA-Leu [K14228]
* PPE_03066: tRNA-Leu [K14228]
* PPE_03636: tRNA-Leu [K14228]
* PPE_03973: tRNA-Leu [K14228]
* PPE_04226: tRNA-Leu [K14228]
* PPE_00160: tRNA-Lys [K14229]
* PPE_00363: tRNA-Lys [K14229]
* PPE_01230: tRNA-Lys [K14229]
* PPE_01604: tRNA-Lys [K14229]
* PPE_03639: tRNA-Lys [K14229]
* PPE_04227: tRNA-Lys [K14229]
* PPE_00154: tRNA-Met [K14230]
* PPE_00352: tRNA-Met [K14230]
* PPE_00356: tRNA-Met [K14230]
* PPE_03098: tRNA-Met [K14230]
* PPE_03641: tRNA-Met [K14230]
* PPE_03983: tRNA-Met [K14230]
* PPE_00158: tRNA-Phe [K14231]
* PPE_00358: tRNA-Phe [K14231]
* PPE_03981: tRNA-Phe [K14231]
* PPE_00368: tRNA-Pro [K14232]
* PPE_01347: tRNA-Pro [K14232]
* PPE_03635: tRNA-Pro [K14232]
* PPE_04223: tRNA-Pro [K14232]
* PPE_00093: tRNA-Ser [K14233]
* PPE_00153: tRNA-Ser [K14233]
* PPE_00353: tRNA-Ser [K14233]
* PPE_01226: tRNA-Ser [K14233]
* PPE_03644: tRNA-Ser [K14233]
* PPE_03986: tRNA-Ser [K14233]
* PPE_04938: tRNA-Ser [K14233]
* PPE_00156: tRNA-Thr [K14234]
* PPE_00359: tRNA-Thr [K14234]
* PPE_00480: tRNA-Thr [K14234]
* PPE_03980: tRNA-Thr [K14234]
* PPE_04231: tRNA-Thr [K14234]
* PPE_03978: tRNA-Trp [K14235]
* PPE_00159: tRNA-Tyr [K14236]
* PPE_00360: tRNA-Tyr [K14236]
* PPE_03979: tRNA-Tyr [K14236]
* PPE_00155: tRNA-Val [K14237]
* PPE_00355: tRNA-Val [K14237]
* PPE_02977: tRNA-Val [K14237]
* PPE_03642: tRNA-Val [K14237]
* PPE_03984: tRNA-Val [K14237]
* PPE_04229: tRNA-Val [K14237]
